D-Alanine metabolism in Oscillatoria nigro-viridis PCC 7112
Subsystem of Path2Models BMID000000142470, a genome-scale metabolic model of Oscillatoria nigro-viridis PCC 7112. It holds 2 reactions and 4 genes.
The model assigns no subsystems; reactions are grouped by the KEGG pathway of their KEGG reaction, so a group may be only a fragment of its pathway. Arrows are two-way because the pipeline did not curate directions.

1. D-alanine:D-alanine ligase (ADP-forming), EC 6.3.2.4
   H(+) + D-alanyl-D-alanine + ADP + phosphate <-> 2 D-alanine zwitterion + ATP  (intracellular)
   Genes: Osc7112_1407 or Osc7112_3785 or Osc7112_4189

2. alanine racemase, EC 5.1.1.1
   D-alanine zwitterion <-> L-alanine zwitterion  (intracellular)
   Genes: Osc7112_1877

Genes: Osc7112_1407, Osc7112_3785, Osc7112_4189, Osc7112_1877